Tyrosine metabolism in Enterococcus faecalis UAA823
Subsystem of AGORA2 Enterococcus faecalis UAA823, a genome-scale metabolic model of Enterococcus faecalis UAA823, version 2.01. It holds 5 reactions and 6 genes.

- L-dopa + proton => Carbon dioxide + Dopamine in the cytosol. 3-Hydroxy-L-Tyrosine Carboxy-Lyase (EC 4.1.1.28), encoded by 1157370.3.668.peg. MetaNetX MNXR94896.
- Nicotinamide adenine dinucleotide + Prephenate => 3-(4-hydroxyphenyl)pyruvate + Carbon dioxide + Nicotinamide adenine dinucleotide - reduced in the cytosol. prephenate dehydrogenase (EC 1.3.1.12), encoded by 1157370.3.1572_15.peg. MetaNetX MNXR4402.
- 2-Oxoglutarate + L-tyrosine <=> 3-(4-hydroxyphenyl)pyruvate + L-glutamate in the cytosol. Tyrosine Transaminase (EC 2.6.1.1, 2.6.1.5, 2.6.1.57, 2.6.1.9), encoded by 1157370.3.154_21.peg or 1157370.3.2229_21.peg or 1157370.3.920_21.peg. KEGG R00734; MetaNetX MNXR105000.
- Nicotinamide adenine dinucleotide phosphate + Prephenate => 3-(4-hydroxyphenyl)pyruvate + Carbon dioxide + Nicotinamide adenine dinucleotide phosphate - reduced in the cytosol. PrephenateNADP+ oxidoreductase(decarboxylating) (EC 1.3.1.13), encoded by SC9_RS13915. MetaNetX MNXR4403.
- proton + L-tyrosine => Carbon dioxide + Tyramine in the cytosol. L-Tyrosine Carboxy-Lyase (EC 4.1.1.25, 4.1.1.28), encoded by 1157370.3.668.peg. KEGG R00736; MetaNetX MNXR104990.